Purine catabolism in Rhizobium leguminosarum bv phaseoli 4292
Subsystem of AGORA2 Rhizobium leguminosarum bv phaseoli 4292, a genome-scale metabolic model of Rhizobium leguminosarum bv phaseoli 4292, version 2.01. It holds 14 reactions and 19 genes.

reaction | equation | compartment | EC | gene rule | PMID
5aizc decarboxylase | 5-amino-1-(5-phospho-D-ribosyl)imidazole-4-carboxylate + H+ => 5-amino-1-(5-phospho-D-ribosyl)imidazole + CO2 | cytosol | 4.1.1.21 | (RLEG18_RS0114300 and RLEG18_RS0114295) or RLEG18_RS0114300 or RLEG18_RS0114295 | -
Adenosine Deaminase | Adenosine + H2O + H+ => Inosine + Ammonium | cytosol | 3.5.4.4 | RLEG18_RS0119135 | -
Purine-Nucleoside Phosphorylase (Inosine) | Inosine + phosphate <=> Hypoxanthine + alpha-D-Ribose 1-phosphate | cytosol | 2.4.2.1, 2.4.2.15 | RLEG18_RS0123050 or RLEG18_RS0119110 | -
Purine-Nucleoside Phosphorylase (Deoxyinosine) | Deoxyinosine + phosphate <=> 2-Deoxy-D-ribose 1-phosphate + Hypoxanthine | cytosol | 2.4.2.1, 2.4.2.4 | RLEG18_RS0119110 or RLEG18_RS0123050 | -
Purine-Nucleoside Phosphorylase (Deoxyadenosine) | 2-deoxyadenosine + phosphate <=> 2-Deoxy-D-ribose 1-phosphate + Adenine | cytosol | 2.4.2.1 | RLEG18_RS0123050 or RLEG18_RS0119110 | -
Purine-Nucleoside Phosphorylase (Deoxyguanosine) | Deoxyguanosine + phosphate <=> 2-Deoxy-D-ribose 1-phosphate + Guanine | cytosol | 2.4.2.1, 2.4.2.4 | RLEG18_RS0123050 or RLEG18_RS0119110 | -
Guanine Deaminase | Guanine + H2O + H+ => Ammonium + Xanthine | cytosol | 3.5.4.3 | RLEG18_RS0132205 or RLEG18_RS0112230 or RLEG18_RS0132290 or RLEG18_RS0124490 | -
Xanthine phosphoribosyltransferase, reversible | Diphosphate + Xanthosine 5-phosphate <=> 5-Phospho-alpha-D-ribose 1-diphosphate + Xanthine | cytosol | 2.4.2.22, 2.4.2.8 | RLEG18_RS0115945 or RLEG18_RS0104360 | -
Xanthine:NAD+ Oxidoreductase | H2O + NAD+ + Xanthine => H+ + NADH + Urate | cytosol | 1.17.1.4 | RLEG18_RS0112185 and RLEG18_RS0112195 and RLEG18_RS0112185 | -
Purine-Nucleoside Phosphorylase (Guanosine) | Guanosine + phosphate <=> Guanine + alpha-D-Ribose 1-phosphate | cytosol | 2.4.2.1, 2.4.2.15 | RLEG18_RS0123050 or RLEG18_RS0119110 | -
adenosine hydrolase | Adenosine + H2O => Adenine + D-ribose | cytosol | 3.2.2.8 | RLEG18_RS0108210 or RLEG18_RS0119995 or RLEG18_RS0113695 | -
allantoinase | Allantoin + H2O => allantoate + H+ | cytosol | 3.5.2.5 | RLEG18_RS0119920 | -
(S)(+)-Allantoin racemase | Allantoin <=> (R)-Allantoin | cytosol | - | RLEG18_RS0111005 | -
5-Nucleotidase (IMP) | H2O + IMP => Inosine + phosphate | cytosol | 3.1.3.5, 3.1.3.99 | RLEG18_RS0114455 | -

Genes: RLEG18_RS0114300, RLEG18_RS0114295, RLEG18_RS0119135, RLEG18_RS0108210, RLEG18_RS0119995, RLEG18_RS0113695, RLEG18_RS0119920, RLEG18_RS0111005, RLEG18_RS0132205, RLEG18_RS0112230, RLEG18_RS0132290, RLEG18_RS0124490, RLEG18_RS0114455, RLEG18_RS0123050, RLEG18_RS0119110, RLEG18_RS0115945, RLEG18_RS0104360, RLEG18_RS0112185, RLEG18_RS0112195